Squalene and cholesterol synthesis in Enterococcus caccae ATCC BAA-1240
Subsystem of AGORA 1.03 Enterococcus caccae ATCC BAA-1240, a genome-scale metabolic model of Enterococcus caccae ATCC BAA-1240. It holds 6 reactions and 7 genes.

1. Hydroxymethylglutaryl CoA reductase (ir)
   2 H+ + Hydroxymethylglutaryl-CoA + 2 NADH => CoA + (R)-mevalonate + 2 NAD+  (cytosol)
   Genes: g.30368.CDS.16

2. Mevalonate Kinase (ATP) Cytosol
   ATP + (R)-mevalonate => (R)-5-phosphonatomevalonate(3-) + ADP + H+  (cytosol)
   Genes: g.30368.CDS.1088 or g.30368.CDS.2173

3. Phosphomevalonate Kinase, Cytosol
   (R)-5-phosphonatomevalonate(3-) + ATP => (R)-5-Diphosphomevalonate + ADP  (cytosol)
   Genes: g.30368.CDS.1470

4. Diphosphomevalonate Decarboxylase, Cytosol
   (R)-5-Diphosphomevalonate + ATP => ADP + CO2 + Isopentenyl diphosphate + phosphate  (cytosol)
   Genes: g.30368.CDS.1381

5. Isopentenyl-Diphosphate D-Isomerase, EC 5.3.3.2
   Isopentenyl diphosphate <=> Dimethylallyl diphosphate  (cytosol)
   Genes: g.30368.CDS.1089

6. Hydroxymethylglutaryl CoA synthase, EC 2.3.3.10
   CoA + H+ + Hydroxymethylglutaryl-CoA <=> Acetoacetyl-CoA + Acetyl-CoA + H2O  (cytosol)
   Genes: g.30368.CDS.711